Pyrimidine catabolism in Enterococcus faecium E0688
Subsystem of AGORA2 Enterococcus faecium E0688, a genome-scale metabolic model of Enterococcus faecium E0688, version 2.01. It holds 7 reactions and 6 genes.

1. DCMP Deaminase (DCMPDA), EC 3.5.4.12
   dCMP + H2O + H+ ⇌ dUMP + Ammonium  (cytosol)
   Genes: OGM_RS08240
   Rhea 22927; KEGG R01663; MetaNetX MNXR97185

2. Deoxycytidine Deaminase (DCYTD), EC 3.5.4.5
   Deoxycytidine + H2O + H+ → Deoxyuridine + Ammonium  (cytosol)
   Genes: OGM_RS10855
   Rhea 13436; KEGG R02485; MetaNetX MNXR97207

3. NAD dependent dihydoorotic acid dehydrogenase (DHORDnad)
   (S)-dihydroorotate + NAD+ → H+ + NADH + Orotate  (cytosol)
   Genes: 1138887.3.104_10.peg or 1138887.3.105_11.peg

4. DUTP Diphosphatase (DUTPDP), EC 3.6.1.-, 3.6.1.23, 3.6.1.9
   dUTP + H2O → dUMP + H+ + Diphosphate  (cytosol)
   Genes: OGM_RS14405
   Rhea 10251; KEGG R02100; MetaNetX MNXR97822

5. Cytidine Deaminase (CYTD), EC 3.5.4.5
   Cytidine + H2O + H+ → Ammonium + Uridine  (cytosol)
   Genes: OGM_RS10855
   Rhea 16072; KEGG R01878; MetaNetX MNXR97039

6. Pyrimidine-Nucleoside Phosphorylase (Uracil) (PYNP2r), EC 2.4.2.2, 2.4.2.3
   phosphate + Uridine ⇌ alpha-D-Ribose 1-phosphate + uracil  (cytosol)
   Genes: OGM_RS10845
   Rhea 24391; KEGG R01876; MetaNetX MNXR103377

7. pyrimidine nucleoside phosphorylase cytosine (PYNP1r), EC 2.4.2.2
   cytosine + alpha-D-Ribose 1-phosphate ⇌ Cytidine + phosphate  (cytosol)
   Genes: OGM_RS10845
   MetaNetX MNXR4547